Cardiolipin Biosynthesis CL(14:0/16:0/16:0/19:0) (SMP0199684, PW201377)

Organism: Homo sapiens
Category: Metabolite Pathway / Metabolic

Description
Cardiolipin (CL) is an important component of the inner mitochondrial membrane where it constitutes about 20% of the total lipid composition. It is essential for the optimal function of numerous enzymes that are involved in mitochondrial energy metabolism (Wikipedia). Cardiolipin biosynthesis occurs mainly in the mitochondria, but there also exists an alternative synthesis route for CDP-diacylglycerol that takes place in the endoplasmic reticulum. This second route may supplement this pathway. All membrane-localized enzymes are coloured dark green in the image. First, dihydroxyacetone phosphate (or glycerone phosphate) from glycolysis is used by the cytosolic enzyme glycerol-3-phosphate dehydrogenase [NAD(+)] to synthesize sn-glycerol 3-phosphate. Second, the mitochondrial outer membrane enzyme glycerol-3-phosphate acyltransferase esterifies an acyl-group to the sn-1 position of sn-glycerol 3-phosphate to form 1-acyl-sn-glycerol 3-phosphate (lysophosphatidic acid or LPA). Third, the enzyme 1-acyl-sn-glycerol-3-phosphate acyltransferase converts LPA into phosphatidic acid (PA or 1,2-diacyl-sn-glycerol 3-phosphate) by esterifying an acyl-group to the sn-2 position of the glycerol backbone. PA is then transferred to the inner mitochondrial membrane to continue cardiolipin synthesis. Fourth, magnesium-dependent phosphatidate cytidylyltransferase catalyzes the conversion of PA into CDP-diacylglycerol. Fifth, CDP-diacylglycerol--glycerol-3-phosphate 3-phosphatidyltransferase synthesizes phosphatidylglycerophosphate (PGP). Sixth, phosphatidylglycerophosphatase and protein-tyrosine phosphatase dephosphorylates PGP to form phosphatidylglycerol (PG). Last, cardiolipin synthase catalyzes the synthesis of cardiolipin by transferring a phosphatidyl group from a second CDP-diacylglycerol to PG. It requires a divalent metal cation cofactor.

Reactions among these elements
1. Dihydroxyacetone phosphate + NADH => Glycerol 3-phosphate + NAD; catalysed by Glycerol-3-phosphate dehydrogenase [NAD(+)], cytoplasmic (GPD1)
2. CDP-DG(14:0/16:0) + Glycerol 3-phosphate => PGP(14:0/16:0) + Cytidine monophosphate; catalysed by CDP-diacylglycerol--glycerol-3-phosphate 3-phosphatidyltransferase, mitochondrial
3. Tetradecanoyl-CoA  + Glycerol 3-phosphate => Coenzyme A + LysoPA(14:0/0:0); catalysed by Glycerol-3-phosphate acyltransferase (GPAM), glycerol-3-phosphate acyltransferase

Proteins
Glycerol-3-phosphate dehydrogenase [NAD(+)], cytoplasmic (GPD1, P21695); 1-Acyl-sn-glycerol-3-phosphate acyltransferase epsilon (AGPAT5, Q9NUQ2); Phosphatidate cytidylyltransferase 2 (CDS2, O95674); CDP-diacylglycerol--glycerol-3-phosphate 3-phosphatidyltransferase, mitochondrial (PGS1, Q32NB8); Phosphatidylglycerophosphatase and protein-tyrosine phosphatase 1 (PTPMT1, Q8WUK0); Cardiolipin synthase (CRLS1, Q9UJA2); Glycerol-3-phosphate acyltransferase

Genes in the diagram
GPAM

Metabolites
CDP-DG(14:0/16:0); Coenzyme A; Cytidine monophosphate; Cytidine triphosphate; Dihydroxyacetone phosphate; Glycerol 3-phosphate; Hydrogen Ion; LysoPA(14:0/0:0); NAD; NADH; PA(14:0/16:0); PG(16:0/16:0); PGP(14:0/16:0); Phosphate; Pyrophosphate; Tetradecanoyl-CoA ; Water

References
PMID 16678169, PMID 21173190, PMID 22409430, PMID 16460752, PMID 24549054, PMID 7772607, PMID 14702039, PMID 17974005